28088.5 (emmamglass/ProbioticsAndWomensHealth): Geraniol degradation
Organism: Legionella wadsworthii
5 reactions and 4 genes.
The model file names no subsystems; reactions are grouped by the subsystem or pathway that their identifiers have in BiGG, VMH, KEGG or MetaCyc, so a group may be only a fragment of its pathway.
Gene identifiers with a prefix, such as lcj:NCTC11976_01875, appear to be sequence matches in KEGG and can belong to other species.

- 3-Hydroxy-3-(4-methylpent-3-en-1-yl)glutaryl-CoA <=> 7-Methyl-3-oxo-6-octenoyl-CoA + Acetate in the cytosol. 3-Hydroxy-3-(4-Methylpent-3-En-1-Yl)Glutaryl-Coa Acetate-Lyase (7-Methyl-3-Oxooct-6-Enoyl-Coa-Forming) (EC 4.1.3.26, 4.1.3.4), encoded by lcj:NCTC11976_01875.
- CoA + 7-Methyl-3-oxo-6-octenoyl-CoA <=> 5-Methylhex-4-enoyl-CoA + Acetyl-CoA in the cytosol. 7-methyl-3-oxo-6-octenoyl-CoA:acetyl-CoA C-acyltransferase (EC 2.3.1.-, 2.3.1.16), encoded by lcj:NCTC11976_02018.
- 5-Methyl-3-oxo-4-hexenoyl-CoA + CoA <=> Acetyl-CoA + Dimethylacryloyl-CoA in the cytosol. 3-methylcrotonyl-CoA:acetyl-CoA C-acyltransferase (EC 2.3.1.-, 2.3.1.16), encoded by lcj:NCTC11976_02018.
- (2E)-5-Methylhexa-2,4-dienoyl-CoA + H2O <=> 3-Hydroxy-5-methylhex-4-enoyl-CoA in the cytosol. 3-hydroxy-5-methylhex-4-enoyl-CoA hydro-lyase (EC 4.2.1.-, 4.2.1.17), encoded by lcj:NCTC11976_01695 or lcj:NCTC11976_02136.
- NAD + 3-Hydroxy-5-methylhex-4-enoyl-CoA <=> 5-Methyl-3-oxo-4-hexenoyl-CoA + NADH + H+ in the cytosol. 3-hydroxy-5-methylhex-4-enoyl-CoA:NAD+ oxidoreductase (EC 1.1.1.35), encoded by lcj:NCTC11976_02136.